SRR9222407.asm1 (Gibbons-Lab/2021_microbiome_course_data): Tyrosine, Tryptophan, and Phenylalanine Metabolism
Organism: an organism or community that the file does not name
22 reactions and 43 genes.
The model file names no subsystems; reactions are grouped by the subsystem or pathway that their identifiers have in BiGG, VMH, KEGG or MetaCyc, so a group may be only a fragment of its pathway.

1. 3-deoxy-D-arabino-heptulosonate 7-phosphate synthetase, EC 2.5.1.54
   D-Erythrose 4-phosphate + H2O + Phosphoenolpyruvate => 2-Dehydro-3-deoxy-D-arabino-heptonate 7-phosphate + Phosphate  (cytosol)
   Genes: k141_1114_7 or k141_2195_7 or k141_499_3

2. 3-dehydroquinate synthase, EC 4.2.3.4
   2-Dehydro-3-deoxy-D-arabino-heptonate 7-phosphate => 3-Dehydroquinate + Phosphate  (cytosol)
   Genes: k141_2423_12 or k141_388_2

3. 3-dehydroquinate dehydratase, irreversible, EC 4.2.1.10
   3-Dehydroquinate => 3-Dehydroshikimate + H2O  (cytosol)
   Genes: k141_198_7 or k141_2423_12 or k141_2591_22

4. Shikimate dehydrogenase, EC 1.1.1.25, 1.1.1.282
   3-Dehydroshikimate + H+ + NADPH <=> NADP+ + Shikimate  (cytosol)
   Genes: k141_1812_67 or k141_2220_1 or k141_2423_12

5. Shikimate kinase, EC 2.7.1.71
   ATP + Shikimate => ADP + H+ + Shikimate 5-phosphate  (cytosol)
   Genes: k141_2423_12 or k141_25_2 or k141_388_2 or k141_56_7

6. 3-phosphoshikimate 1-carboxyvinyltransferase, EC 2.5.1.19
   Phosphoenolpyruvate + Shikimate 5-phosphate <=> 5-O-(1-Carboxyvinyl)-3-phosphoshikimate + Phosphate  (cytosol)
   Genes: k141_1190_2 or k141_1451_8 or k141_2423_12

7. Chorismate synthase, EC 4.2.3.5
   5-O-(1-Carboxyvinyl)-3-phosphoshikimate => Chorismate + Phosphate  (cytosol)
   Genes: k141_1592_1 or k141_2317_31

8. Anthranilate synthase, EC 4.1.3.27
   Chorismate + L-Glutamine => Anthranilate + L-Glutamate + H+ + Pyruvate  (cytosol)
   Genes: k141_1104_10 or k141_1104_9 or k141_678_5 or (k141_1104_10 and k141_1104_9) or (k141_1104_10 and k141_678_5) or (k141_1104_11 and k141_1104_9) or (k141_1104_9 and k141_442_1) or (k141_1104_9 and k141_442_2) or (k141_442_2 and k141_678_5)

9. Anthranilate phosphoribosyltransferase, EC 2.4.2.18
   Anthranilate + 5-Phospho-alpha-D-ribose 1-diphosphate => Diphosphate + N-(5-Phospho-D-ribosyl)anthranilate  (cytosol)
   Genes: k141_1104_10 or k141_1104_11 or k141_1104_9 or k141_442_2

10. Phosphoribosylanthranilate isomerase (irreversible), EC 5.3.1.24
   N-(5-Phospho-D-ribosyl)anthranilate => 1-(2-Carboxyphenylamino)-1-deoxy-D-ribulose 5-phosphate  (cytosol)
   Genes: k141_1104_12 or k141_1104_13 or k141_1812_28 or k141_2765_2

11. Indole-3-glycerol-phosphate synthase, EC 4.1.1.48
   1-(2-Carboxyphenylamino)-1-deoxy-D-ribulose 5-phosphate + H+ => C'-(3-Indolyl)-glycerol 3-phosphate + CO2 + H2O  (cytosol)
   Genes: k141_1104_10 or k141_1104_12 or k141_1104_13 or k141_2765_1

12. Tryptophan synthase (indoleglycerol phosphate), EC 4.2.1.20
   C'-(3-Indolyl)-glycerol 3-phosphate + L-Serine => Glyceraldehyde 3-phosphate + H2O + L-Tryptophan  (cytosol)
   Genes: k141_1104_8 or k141_2765_3 or k141_678_4 or (k141_1104_14 and k141_1104_8) or (k141_1104_14 and k141_256_1) or (k141_1104_14 and k141_678_4) or (k141_1104_8 and k141_2765_3) or (k141_2765_3 and k141_678_4) or (k141_1104_14 and k141_256_1 and k141_678_4)

13. Tryptophan synthase (indoleglycerol phosphate), EC 4.1.2.8, 4.2.1.20
   C'-(3-Indolyl)-glycerol 3-phosphate => Glyceraldehyde 3-phosphate + Indole  (cytosol)
   Genes: k141_1104_14 or k141_1104_8 or k141_2765_3 or (k141_1104_14 and k141_1104_8) or (k141_1104_14 and k141_678_4) or (k141_1104_8 and k141_2765_3) or (k141_2765_3 and k141_678_4)

14. Tryptophan synthase (indole), EC 4.2.1.122, 4.2.1.20
   Indole + L-Serine => H2O + L-Tryptophan  (cytosol)
   Genes: k141_1104_8 or k141_256_1 or k141_678_4 or (k141_1104_14 and k141_1104_8) or (k141_1104_14 and k141_678_4) or (k141_1104_8 and k141_2765_3) or (k141_2765_3 and k141_678_4)

15. Phenylalanine transaminase, EC 2.6.1.1, 2.6.1.5, 2.6.1.57, 2.6.1.9
   2-Oxoglutarate + L-Phenylalanine <=> L-Glutamate + Phenylpyruvate  (cytosol)
   Genes: k141_119_1 or k141_1437_4 or k141_1812_19 or k141_2220_8 or k141_2403_9 or k141_2840_3 or k141_367_6 or k141_40_71

16. Tyrosine transaminase, EC 2.6.1.1, 2.6.1.5, 2.6.1.57, 2.6.1.9
   2-Oxoglutarate + L-Tyrosine <=> 3-(4-Hydroxyphenyl)pyruvate + L-Glutamate  (cytosol)
   Genes: k141_119_1 or k141_1437_4 or k141_1812_19 or k141_2220_8 or k141_2403_9 or k141_367_6 or k141_40_71

17. Tyrosine transaminase  irreversible, EC 2.6.1.1, 2.6.1.5, 2.6.1.57, 2.6.1.9
   3-(4-Hydroxyphenyl)pyruvate + L-Glutamate => 2-Oxoglutarate + L-Tyrosine  (cytosol)
   Genes: k141_119_1 or k141_2840_3 or k141_40_71

18. Chorismate mutase, EC 5.4.99.5
   Chorismate => Prephenate  (cytosol)
   Genes: k141_1114_9 or k141_2195_7 or k141_2762_3 or k141_499_3

19. Prephenate dehydratase, EC 4.2.1.51, 4.2.1.91
   H+ + Prephenate => CO2 + H2O + Phenylpyruvate  (cytosol)
   Genes: k141_1114_9 or k141_499_3

20. Prephenate dehydrogenase, EC 1.3.1.12
   NAD+ + Prephenate => 3-(4-Hydroxyphenyl)pyruvate + CO2 + NADH  (cytosol)

21. Indole 3 pyruvate decarboxylase, EC 4.1.1.43, 4.1.1.74
   H+ + Indolepyruvate <=> CO2 + Indole 3 acetaldehyde  (cytosol)

22. Aldehyde dehydrogenase  indole 3 acetaldehyde  NADP, EC 1.2.1.5
   H2O + Indole 3 acetaldehyde + NADP+ => 2 H+ + Indole 3 acetate + NADPH  (cytosol)
   Genes: k141_1652_7 or k141_637_6